One subsystem of 1341656.4 (emmamglass/PATHGENN), a genome-scale metabolic model of Francisella tularensis subsp. tularensis str. SCHU S4 substr. NR-28534: 3 reactions and 6 genes.
The model file names no subsystems; reactions are grouped by the subsystem or pathway that their identifiers have in BiGG, VMH, KEGG or MetaCyc, so a group may be only a fragment of its pathway.
The model names genes by KEGG entries, such as vna:PN96_19170. These are probably homologs, not this organism's own genes.

1. ammonium-hydroxide:NADP+ oxidoreductase, EC 1.7.1.4
   Nitrite + 3 NADH + 4 H+ -> NH4OH + H2O + 3 NAD  (cytosol)
   Genes: vna:PN96_19170

2. reduced ferredoxin:dinitrogen oxidoreductase (ATP-hydrolysing), EC 1.18.6.1
   N2 + 16 H2O + 16 ATP + 8 Reducedferredoxin <-> 16 ADP + 16 Phosphate + 2 NH3 + 6 H+ + 8 Oxidizedferredoxin + H2  (cytosol)
   Genes: blab:EYS05_10065

3. ATP:carbamate phosphotransferase, EC 2.7.2.2
   Carbamate + ATP <-> ADP + Carbamoylphosphate  (cytosol)
   Genes: ftu:FTT_1664 or sje:AAV35_002525 or ftu:FTT_1663 or haxi:HAALTHF_04080n

Subsystem: Nitrogen metabolism